Valine, leucine and isoleucine biosynthesis in Anaerotruncus colihominis
Subsystem of 169435.0 (lanl/friendlyNets), a genome-scale metabolic model of Anaerotruncus colihominis. It holds 8 reactions and 9 genes.
The model file names no subsystems; reactions are grouped by the subsystem or pathway that their identifiers have in BiGG, VMH, KEGG or MetaCyc, so a group may be only a fragment of its pathway.

- 3-Methyl-2-oxobutanoate + H2O + Acetyl-CoA -> 2-Isopropylmalate + CoA + H+ in the cytosol. acetyl-CoA:3-methyl-2-oxobutanoate C-acetyltransferase (thioester-hydrolysing, carboxymethyl-forming) (EC 2.3.3.13, 4.1.3.12), encoded by NQ528_RS14225 [WP_006874447.1] or NQ528_RS09295 [WP_040342732.1] or NQ528_RS07110 [WP_006875816.1].
- 2-Isopropylmalate <-> H2O + 2-Isopropylmaleate in the cytosol. 2-Isopropylmalate hydro-lyase (EC 4.2.1.33), encoded by leuC [WP_006875366.1] or leuD [WP_006875365.1] or (leuD [WP_006875365.1] and leuC [WP_006875366.1]).
- 3-Isopropylmalate <-> 2-Isopropylmaleate + H2O in the cytosol. 3-Isopropylmalate hydro-lyase (EC 4.2.1.33), encoded by leuC [WP_006875366.1] or leuD [WP_006875365.1] or (leuD [WP_006875365.1] and leuC [WP_006875366.1]).
- NAD + 3-Isopropylmalate <-> 2-isopropyl-3-oxosuccinate + NADH + H+ in the cytosol. 3-Isopropylmalate:NAD+ oxidoreductase (EC 1.1.1.85), encoded by leuB [WP_006874418.1].
- H+ + 2-isopropyl-3-oxosuccinate -> CO2 + 4MOP in the cytosol. 2-Oxo-4-methyl-3-carboxypentanoate decarboxylation, no gene assigned.
- NADH + CO2 + 2-Oxobutyrate <-> D-erythro-3-Methylmalate + NAD in the cytosol. (2R,3S)-3-methylmalate:NAD+ oxidoreductase (EC 1.1.1.85), encoded by leuB [WP_006874418.1].
- H2O + Pyruvate + Acetyl-CoA -> D-Citramalate + CoA + H+ in the cytosol. rxn05109 (EC 2.3.1.182), encoded by cimA [WP_006875419.1].
- Pyruvate + H+ + 2-Oxobutyrate -> 2-Aceto-2-hydroxybutanoate + CO2 in the cytosol. pyruvate:2-oxobutanoate acetaldehydetransferase (decarboxylating) (EC 2.2.1.6), encoded by ilvB [WP_242648636.1] or ilvN [WP_006873319.1].